Tetracycline biosynthesis in Starkeya novella (strain ATCC 8093 / DSM 506 / CCM 1077 / IAM 12100 / NBRC 12443 / NCIB 9113)
Subsystem of Path2Models BMID000000140370, a genome-scale metabolic model of Starkeya novella (strain ATCC 8093 / DSM 506 / CCM 1077 / IAM 12100 / NBRC 12443 / NCIB 9113). It holds 1 reaction and 5 genes.
The model assigns no subsystems; reactions are grouped by the KEGG pathway of their KEGG reaction, so a group may be only a fragment of its pathway. Arrows are two-way because the pipeline did not curate directions.

1. Acetyl-CoA:carbon-dioxide ligase (ADP-forming), EC 6.4.1.2
   H(+) + malonyl-CoA(5-) + ADP + phosphate <-> acetyl-CoA(4-) + ATP + bicarbonate  (intracellular)
   Genes: Snov_1324 or Snov_1325 or Snov_1574 or Snov_2793 or Snov_3923